One subsystem of ecoli_k12_genome (kshitijtandon/fisabio-gapseq-workshop), a genome-scale metabolic model of an organism or community that the file does not name: 8 reactions and 11 genes.

1. (S)-Lactate:ferricytochrome-c 2-oxidoreductase, EC 1.1.2.3
   2 Cytochrome c3+ + L-Lactate -> 2 H+ + Pyruvate + 2 Cytochrome c2+  (cytosol)
   Genes: NP_418062.1

2. pyruvate ferredoxin oxidoreductase, EC 1.2.7.1
   H+ + CO2 + Acetyl-CoA + 2 Reducedferredoxin <-> Pyruvate + CoA + 2 Oxidizedferredoxin  (cytosol)

3. PDH2, EC 1.2.7.1, 1.2.7.2
   2 H+ + Pyruvate + CoA + FMN -> CO2 + Acetyl-CoA + FMNH2  (cytosol)

4. acetyl-CoA:phosphate acetyltransferase, EC 2.3.1.8
   Phosphate + Acetyl-CoA <-> CoA + Acetylphosphate  (cytosol)
   Genes: NP_416800.1 or NP_416953.1

5. ATP:acetate phosphotransferase, EC 2.7.2.15, 2.7.2.1
   ATP + Acetate <-> ADP + Acetylphosphate  (cytosol)
   Genes: NP_416799.1 or NP_416956.1 or NP_417585.2

6. (R)-Lactate:ferricytochrome-c-553 2-oxidoreductase, EC 1.1.2.5
   D-Lactate + 2 Ferricytochrome c-553 <-> Pyruvate + 2 Ferrocytochrome c-553  (cytosol)
   Genes: NP_417453.1

7. 2-oxobutanoate:ferredoxin 2-oxidoreductase (CoA-propionylating), EC 1.2.7.1, 1.2.7.2
   CoA + 2-Oxobutyrate + 2 Oxidizedferredoxin -> H+ + CO2 + Propionyl-CoA + 2 Reducedferredoxin  (cytosol)

8. Hydrogen:ferricytochrome-c3 oxidoreductase, EC 1.12.2.1
   H2 + 2 Ferricytochrome c3 -> 2 H+ + 2 Ferrocytochrome c3  (cytosol)
   Genes: (NP_415491.1 or NP_417471.1) and (NP_415492.1 or NP_417468.1)

Genes: NP_418062.1, NP_416800.1, NP_416953.1, NP_416799.1, NP_416956.1, NP_417585.2, NP_415491.1, NP_417471.1, NP_415492.1, NP_417468.1, NP_417453.1

Subsystem: lactate fermentation to acetate, CO2 and hydrogen (Desulfovibrionales)